BmicrotiRI (maureencarey/paradigm): Fatty acid activation
Organism: an organism or community that the file does not name
8 reactions and 3 genes.
The model file names no subsystems; reactions are grouped by the subsystem or pathway that their identifiers have in BiGG, VMH, KEGG or MetaCyc, so a group may be only a fragment of its pathway.

- ATP + CoA + Octadecanoate (n-C18:0) → AMP + Diphosphate + Stearoyl-CoA (n-C18:0CoA) in the cytosol. Fatty acid  CoA ligase  octadecanoate (EC 6.2.1.3), encoded by BMR1_01G02785-t32_1-p1.
- ATP + CoA + Linoleic acid (all cis C18:2) n-6 → AMP + Linoleic coenzyme A + Diphosphate in the cytosol. Linoleic acid:CoA ligase (AMP-forming) (EC 6.2.1.3), encoded by BMR1_02g00110-t32_1-p1 or BMR1_03g00530-t32_1-p1.
- ATP + CoA + Octanoate (n-C8:0) → AMP + Octanoyl-CoA (n-C8:0CoA) + Diphosphate in the cytosol. Fatty-acid--CoA ligase (octanoate) (EC 6.2.1.3), encoded by BMR1_01G02785-t32_1-p1.
- ATP + CoA + Hexadecenoate (n-C16:1) → AMP + Hexadecenoyl-CoA (n-C16:1CoA) + Diphosphate in the cytosol. Fatty acid  CoA ligase  hexadecenoate, encoded by BMR1_01G02785-t32_1-p1.
- ATP + CoA + Gamma-linolenic acid → AMP + Gamma-linolenoyl-CoA + Diphosphate in the cytosol. Gamma-Linolenic acid:CoA ligase (AMP-forming), encoded by BMR1_02g00110-t32_1-p1 or BMR1_03g00530-t32_1-p1.
- ATP + CoA + Hexadecanoate (n-C16:0) → AMP + Palmitoyl-CoA (n-C16:0CoA) + Diphosphate in the cytosol. Fatty acid  CoA ligase  hexadecanoate (EC 6.2.1.3), encoded by BMR1_01G02785-t32_1-p1 or BMR1_02g00110-t32_1-p1 or BMR1_03g00530-t32_1-p1.
- ATP + CoA + Octadecenoate (n-C18:1) → AMP + Octadecenoyl-CoA (n-C18:1CoA) + Diphosphate in the cytosol. Fatty acid  CoA ligase  octadecenoate, encoded by BMR1_01G02785-t32_1-p1.
- ATP + CoA + Alpha-Linolenic acid, C18:3, n-3 → AMP + Alpha-Linolenoyl-CoA + Diphosphate in the cytosol. Alpha-Linolenic acid:CoA ligase (AMP-forming) (EC 6.2.1.3), encoded by BMR1_02g00110-t32_1-p1 or BMR1_03g00530-t32_1-p1.

Genes: BMR1_01G02785-t32_1-p1, BMR1_02g00110-t32_1-p1, BMR1_03g00530-t32_1-p1